Organism: Mus musculus
Category: Metabolic
Propagated by homology from PW026311

## Summary
A triglyceride (TG, triacylglycerol, TAG, or triacylglyceride) is an ester derived from glycerol and three fatty acids. Triglycerides are the main constituents of body fat in humans and other animals, as well as vegetable fat. They are also present in the blood to enable the bidirectional transference of adipose fat and blood glucose from the liver, and are a major component of human skin oils. (Wikipedia) De novo biosynthesis of triglycerides is also known as the phosphatidic acid pathway, and it is mainly associated with the liver and adipose tissue. All membrane-localized enzymes are coloured dark green in the image. First, dihydroxyacetone phosphate (or glycerone phosphate) from glycolysis is used by the cytosolic enzyme glycerol-3-phosphate dehydrogenase [NAD(+)] to synthesize sn-glycerol 3-phosphate. Second, the mitochondrial outer membrane enzyme glycerol-3-phosphate acyltransferase esterifies an acyl-group to the sn-1 position of sn-glycerol 3-phosphate to form 1-acyl-sn-glycerol 3-phosphate (lysophosphatidic acid or LPA). The next three steps are localized to the endoplasmic reticulum membrane. The enzyme 1-acyl-sn-glycerol-3-phosphate acyltransferase converts LPA into phosphatidic acid (1,2-diacyl-sn-glycerol 3-phosphate) by esterifying an acyl-group to the sn-2 position of the glycerol backbone. Next, magnesium-dependent phosphatidate phosphatase catalyzes the conversion of phosphatidic acid into diacylglycerol. Last, the enzyme diacylglycerol O-acyltransferase synthesizes triacylglycerol from diacylglycerol and a fatty acyl-CoA.

## Reactions among these elements
1. Dihydroxyacetone phosphate + NADH => Glycerol 3-phosphate + NAD; enzyme: Glycerol-3-phosphate dehydrogenase [NAD(+)], cytoplasmic (Gpd1)
2. Osbondoyl-CoA + Glycerol 3-phosphate => Coenzyme A + LysoPA(22:5(4Z,7Z,10Z,13Z,16Z)/0:0); enzyme: Glycerol-3-phosphate acyltransferase (Gpam)
3. LysoPA(22:5(4Z,7Z,10Z,13Z,16Z)/0:0) + Tetradecanoyl-CoA  => Coenzyme A + PA(22:5(4Z,7Z,10Z,13Z,16Z)/14:0); enzyme: 1-Acyl-sn-glycerol-3-phosphate acyltransferase
4. PA(22:5(4Z,7Z,10Z,13Z,16Z)/14:0) + Water => DG(22:5(4Z,7Z,10Z,13Z,16Z)/14:0/0:0) + Phosphate; enzyme: Phosphatidate phosphatase
5. DG(22:5(4Z,7Z,10Z,13Z,16Z)/14:0/0:0) + Osbondoyl-CoA => TG(22:5(4Z,7Z,10Z,13Z,16Z)/14:0/22:5(4Z,7Z,10Z,13Z,16Z)) + Coenzyme A; enzyme: Diacylglycerol O-acyltransferase

## Proteins
Glycerol-3-phosphate dehydrogenase [NAD(+)], cytoplasmic (Gpd1, P13707); Glycerol-3-phosphate dehydrogenase [NAD(+)], cytoplasmic (Gpd1, Q5DTS5); Glycerol-3-phosphate acyltransferase; 1-acyl-sn-glycerol-3-phosphate acyltransferase

## Genes in the diagram
Gpam, Agpat1, Lpin1, Dgat1

## Metabolites
Coenzyme A; DG(22:5(4Z,7Z,10Z,13Z,16Z)/14:0/0:0); Dihydroxyacetone phosphate; Glycerol 3-phosphate; Hydrogen Ion; LysoPA(22:5(4Z,7Z,10Z,13Z,16Z)/0:0); NAD; NADH; Osbondoyl-CoA; PA(22:5(4Z,7Z,10Z,13Z,16Z)/14:0); Phosphate; Tetradecanoyl-CoA ; TG(22:5(4Z,7Z,10Z,13Z,16Z)/14:0/22:5(4Z,7Z,10Z,13Z,16Z)); Water

Pathway: De Novo Triacylglycerol Biosynthesis TG(22:5(4Z,7Z,10Z,13Z,16Z)/14:0/22:5(4Z,7Z,10Z,13Z,16Z)) (PW140164)